# Streptomycin biosynthesis - Sinorhizobium meliloti BL225C
KEGG pathway smq00521
Organism: Sinorhizobium meliloti BL225C (Prokaryotes > Bacteria > Alphaproteobacteria > Sinorhizobium)
The steps and any description are KEGG's general ones. This genome's genes are matched to them by orthology.
Class: Metabolism > Biosynthesis of other secondary metabolites

Streptomycin is an aminocyclitol-aminoglycoside antibiotic produced by Streptomyces griseus. Streptomycin consists of aminocyclitol (streptidine), 6-deoxyhexose (streptose), and N-methyl-L-glucosamine moieties, which are formed by independent biosynthetic pathways. All of the moieties are derived from D-glucose. The streptidine moiety is synthesized via myo-inositol, which is then oxidized at C-1 and transaminated to give scyllo-inosamine. After phosphorylation, the compound is transamidinated by arginine. The same procedure is repeated at the C-3 position. The streptose moiety is made from D-glucose via a dTDP-glucose pathway. The exact biosynthetic route for the N-methyl-L-glucosamine moiety is unknown, though the biosynthetic gene cluster have been proposed.

dTDP-L-Rha biosynthesis, Glc-1P => dTDP-L-Rha (module M00793, complete in this genome)
1) D-Glucose 1-phosphate => dTDP-glucose. dTTP + D-Glucose 1-phosphate <=> Diphosphate + dTDP-glucose (R02328, EC 2.7.7.24). Catalysed by glucose-1-phosphate thymidylyltransferase: SinmeB_3766.
2) dTDP-glucose => dTDP-4-oxo-6-deoxy-D-glucose. dTDP-glucose <=> dTDP-4-oxo-6-deoxy-D-glucose + H2O (R06513, EC 4.2.1.46). Catalysed by dTDP-glucose 4,6-dehydratase: SinmeB_3764.
3) dTDP-4-oxo-6-deoxy-D-glucose <=> dTDP-4-dehydro-beta-L-rhamnose (R06514, EC 5.1.3.13). Catalysed by dTDP-4-dehydrorhamnose 3,5-epimerase: SinmeB_3765, SinmeB_4968.
4) dTDP-4-dehydro-beta-L-rhamnose => dTDP-L-rhamnose. dTDP-L-rhamnose + NADP+ <=> dTDP-4-dehydro-beta-L-rhamnose + NADPH + H+ (R02777, EC 1.1.1.133). Catalysed by dTDP-4-dehydrorhamnose reductase: SinmeB_3763.

Further reactions
  D-Glucose 1-phosphate <=> D-Glucose 6-phosphate (R08639, EC 5.4.2.2). Catalysed by phosphoglucomutase: SinmeB_2676; phosphomannomutase / phosphoglucomutase: SinmeB_3994.
  D-Glucose 6-phosphate <=> 1D-myo-Inositol 3-phosphate (R07324, EC 5.5.1.4). Catalysed by myo-inositol-1-phosphate synthase: SinmeB_4421.
  1D-myo-Inositol 3-phosphate => myo-Inositol. 1D-myo-Inositol 3-phosphate + H2O <=> myo-Inositol + Orthophosphate (R01187, EC 3.1.3.25). Catalysed by myo-inositol-1(or 4)-monophosphatase: SinmeB_0421, SinmeB_4505, SinmeB_4514, SinmeB_2609, SinmeB_4312.
  myo-Inositol => 2,4,6/3,5-Pentahydroxycyclohexanone. myo-Inositol + NAD+ <=> 2,4,6/3,5-Pentahydroxycyclohexanone + NADH + H+ (R01183, EC 1.1.1.18). Catalysed by myo-inositol 2-dehydrogenase / D-chiro-inositol 1-dehydrogenase: SinmeB_3478, SinmeB_5869.
  D-Glucose => D-Glucose 6-phosphate. ATP + D-Glucose <=> ADP + D-Glucose 6-phosphate (R00299, EC 2.7.1.2). Catalysed by glucokinase: SinmeB_3266.

Compounds on the reference map, across all species
D-Glucose; D-Glucose 6-phosphate; D-Glucose 1-phosphate; myo-Inositol; Streptomycin; dTDP-4-dehydro-beta-L-rhamnose; 2,4,6/3,5-Pentahydroxycyclohexanone; dTDP-glucose; Streptidine 6-phosphate; Streptomycin 6-phosphate; 1-Amino-1-deoxy-scyllo-inositol; Dihydrostreptomycin 6-phosphate; 1-Amino-1-deoxy-scyllo-inositol 4-phosphate; 1-Guanidino-1-deoxy-scyllo-inositol 4-phosphate; 1D-1-Guanidino-3-amino-1,3-dideoxy-scyllo-inositol; dTDP-L-rhamnose; dTDP-L-dihydrostreptose; 1D-myo-Inositol 3-phosphate; 1-Guanidino-1-deoxy-scyllo-inositol; 1D-1-Guanidino-1-deoxy-3-dehydro-scyllo-inositol; O-(1->4)-alpha-L-Dihydrostreptosyl-streptidine 6-phosphate; NDP-N-methyl-L-glucosamine; N1-Amidinostreptamine 6-phosphate; dTDP-4-oxo-6-deoxy-D-glucose

Modules complete in this genome
  dTDP-L-Rha biosynthesis, Glc-1P => dTDP-L-Rha (M00793)

Related pathways
  Polyketide sugar unit biosynthesis
